One subsystem of Gut microbiome atlas model msp_0383, a genome-scale metabolic model of Dialister succinatiphilus (metagenomic species pangenome msp_0383): 3 reactions.
The model file names no subsystems; reactions are grouped by the subsystem or pathway that their identifiers have in BiGG, VMH, KEGG or MetaCyc, so a group may be only a fragment of its pathway.

1. D-threo-2,4-diaminopentanoate:NADP+ oxidoreductase(phosphorylating), EC 1.2.1.12, 1.4.1.12
   H2O + NADP + 2,4-Diaminopentanoate <-> NADPH + NH3 + H+ + 2-Amino-4-oxopentanoate  (cytosol)

2. D-Ornithine:2-oxoglutarate aminotransferase, EC 2.6.1.21
   D-Ornithine + 2-Oxo acid <-> H+ + 2-Oxo-5-aminovalerate + D-Amino acid  (cytosol)

3. D-Arginine:2-oxoglutarate aminotransferase, EC 2.6.1.21
   D-Arginine + 2-Oxo acid <-> H+ + 2-Oxo-5-guanidinopentanoate + D-Amino acid  (cytosol)

Subsystem: D-Arginine and D-ornithine metabolism